# Metabolic pathways - Curtobacterium sp. TXMA1 (part 3 of 3)
KEGG pathway curt01100
Organism: Curtobacterium sp. TXMA1 (Prokaryotes > Bacteria > Actinomycetota > Curtobacterium)
The steps and any description are KEGG's general ones. This genome's genes are matched to them by orthology.
Only part of this genome's gene assignments is listed here.

[Further reactions]
- Sedoheptulose 7-phosphate <=> D-glycero-alpha-D-manno-Heptose 7-phosphate (R09769, EC 5.3.1.28). Catalysed by D-sedoheptulose 7-phosphate isomerase: LCG91_07810.
- Prephenate <=> Phenylpyruvate. Prephenate <=> Phenylpyruvate + H2O + CO2 (R01373, EC 4.2.1.51). Catalysed by prephenate dehydratase: pheA (LCG91_12705).
- Succinate semialdehyde <=> Succinate. Succinate semialdehyde + NAD+ + H2O <=> Succinate + NADH + H+ (R00713, EC 1.2.1.16). Catalysed by succinate-semialdehyde dehydrogenase / glutarate-semialdehyde dehydrogenase: LCG91_10635.
- Succinate semialdehyde <=> Succinate. Succinate semialdehyde + NADP+ + H2O <=> Succinate + NADPH + H+ (R00714, EC 1.2.1.16, 1.2.1.79). Catalysed by succinate-semialdehyde dehydrogenase / glutarate-semialdehyde dehydrogenase: LCG91_10635.
- L-Arogenate <=> L-Phenylalanine. L-Arogenate <=> L-Phenylalanine + H2O + CO2 (R00691, EC 4.2.1.51). Catalysed by prephenate dehydratase: pheA.
- O-Acetyl-L-serine + Hydrogen sulfide <=> L-Cysteine. O-Acetyl-L-serine + Hydrogen sulfide <=> L-Cysteine + Acetate (R00897, EC 2.5.1.47). Catalysed by cysteine synthase: cysK (LCG91_11585).
- D-Glucose 1-phosphate <=> D-Glucose 6-phosphate (R08639, EC 5.4.2.2). Catalysed by phosphoglucomutase: pgm.
- UDP-N-acetyl-alpha-D-glucosamine <=> UDP-N-acetyl-D-mannosamine (R00420, EC 5.1.3.14). Catalysed by UDP-N-acetylglucosamine 2-epimerase (non-hydrolysing): wecB (LCG91_00750), wecB (LCG91_02285).
- Hexadecanoic acid <=> Palmitoyl-CoA. ATP + Hexadecanoic acid + CoA <=> AMP + Palmitoyl-CoA + Diphosphate (R01280, EC 6.2.1.3). Catalysed by long-chain-fatty-acid---CoA ligase: LCG91_04555.
- D-Ribose 5-phosphate + D-Glyceraldehyde 3-phosphate + L-Glutamine <=> Pyridoxal phosphate. D-Ribose 5-phosphate + D-Glyceraldehyde 3-phosphate + L-Glutamine <=> Pyridoxal phosphate + L-Glutamate + 3 H2O + Orthophosphate (R10089, EC 4.3.3.6). Catalysed by pyridoxal 5'-phosphate synthase pdxS subunit: pdxS (LCG91_07920).
- 2-Oxoadipate <=> Glutaryl-CoA. 2-Oxoadipate + CoA + NAD+ <=> Glutaryl-CoA + CO2 + NADH + H+ (R01933, EC 1.2.1.-). Catalysed by dihydrolipoyl dehydrogenase: lpdA.
- Acetoacetyl-CoA <=> (S)-3-Hydroxybutanoyl-CoA. (S)-3-Hydroxybutanoyl-CoA + NADP+ <=> Acetoacetyl-CoA + NADPH + H+ (R01976, EC 1.1.1.157). Catalysed by 3-hydroxybutyryl-CoA dehydrogenase: LCG91_09240.
- Propanoyl-CoA <=> Propanoyl phosphate. Propanoyl-CoA + Orthophosphate <=> Propanoyl phosphate + CoA (R00921, EC 2.3.1.8). Catalysed by phosphate acetyltransferase: pta.
- Propanoyl-CoA <=> Enzyme N6-(S-propyldihydrolipoyl)lysine. Propanoyl-CoA + Enzyme N6-(dihydrolipoyl)lysine <=> CoA + Enzyme N6-(S-propyldihydrolipoyl)lysine (R10998, EC 2.3.1.168). Catalysed by 2-oxoisovalerate dehydrogenase E2 component (dihydrolipoyl transacylase): LCG91_01790.
- Fumarate <=> L-Aspartate. L-Aspartate <=> Fumarate + Ammonia (R00490, EC 4.3.1.1). Catalysed by aspartate ammonia-lyase: LCG91_05265.
- L-Glutamate <=> L-Glutamine. L-Glutamine + H2O <=> L-Glutamate + Ammonia (R00256, EC 3.5.1.2, 6.3.5.5). Catalysed by carbamoyl-phosphate synthase large subunit: carB; carbamoyl-phosphate synthase small subunit: carA; phosphoribosylformylglycinamidine synthase subunit PurQ / glutaminase: purQ.
- L-Glutamate <=> D-Glutamate (R00260, EC 5.1.1.3). Catalysed by glutamate racemase: murI (LCG91_04430).
- Acetate <=> Acetyl adenylate. ATP + Acetate <=> Diphosphate + Acetyl adenylate (R00316, EC 6.2.1.1). Catalysed by acetyl-CoA synthetase: LCG91_06875, acs.
- Acetyl adenylate <=> Acetyl-CoA. Acetyl adenylate + CoA <=> AMP + Acetyl-CoA (R00236, EC 6.2.1.1). Catalysed by acetyl-CoA synthetase: LCG91_06875, acs.
- Acetyl phosphate <=> Acetate. Acetyl phosphate + H2O <=> Acetate + Orthophosphate (R00317, EC 3.6.1.7). Catalysed by acylphosphatase: LCG91_11405.
- Pyruvate <=> Acetyl-CoA. Pyruvate + CoA + NAD+ <=> Acetyl-CoA + CO2 + NADH + H+ (R00209, EC 1.2.1.104). Catalysed by dihydrolipoyl dehydrogenase: lpdA; pyruvate dehydrogenase E2 component (dihydrolipoyllysine-residue acetyltransferase): sucB (LCG91_07170).
- Pyruvate <=> L-Cysteine. L-Cysteine + H2O <=> Hydrogen sulfide + Pyruvate + Ammonia (R00782, EC 4.4.1.13). Catalysed by cysteine-S-conjugate beta-lyase: LCG91_14525.
- L-Cystine <=> Thiocysteine. L-Cystine + H2O <=> Pyruvate + Ammonia + Thiocysteine (R02408, EC 4.4.1.13). Catalysed by cysteine-S-conjugate beta-lyase: LCG91_14525.
- Phosphoenolpyruvate <=> Pyruvate. Nucleoside triphosphate + Pyruvate <=> NDP + Phosphoenolpyruvate (R02320, EC 2.7.1.40). Catalysed by pyruvate kinase: pyk.
- 2-Oxoglutarate <=> Succinyl-CoA. 2-Oxoglutarate + CoA + NAD+ <=> Succinyl-CoA + CO2 + NADH + H+ (R08549, EC 1.2.1.105). Catalysed by dihydrolipoyl dehydrogenase: lpdA; multifunctional 2-oxoglutarate metabolism enzyme: LCG91_09435.
- D-Glutamate <=> D-Glutamine. D-Glutamine + H2O <=> D-Glutamate + Ammonia (R01579, EC 3.5.1.2). Catalysed by phosphoribosylformylglycinamidine synthase subunit PurQ / glutaminase: purQ.
- 2-Hydroxy-6-oxoocta-2,4,7-trienoate <=> 3-Vinylcatechol. 3-Vinylcatechol + Oxygen <=> 2-Hydroxy-6-oxoocta-2,4,7-trienoate (R05404, EC 1.13.11.2). Catalysed by catechol 2,3-dioxygenase: LCG91_02835.
- 2-Methylpropanoyl-CoA <=> [Dihydrolipoyllysine-residue (2-methylpropanoyl)transferase] S-(2-methylpropanoyl)dihydrolipoyllysine. 2-Methylpropanoyl-CoA + Enzyme N6-(dihydrolipoyl)lysine <=> CoA + [Dihydrolipoyllysine-residue (2-methylpropanoyl)transferase] S-(2-methylpropanoyl)dihydrolipoyllysine (R02662, EC 2.3.1.168). Catalysed by 2-oxoisovalerate dehydrogenase E2 component (dihydrolipoyl transacylase): LCG91_01790.
- L-Phenylalanine <=> 2-Phenylacetamide. L-Phenylalanine + Oxygen <=> 2-Phenylacetamide + CO2 (R00698, EC 1.11.1.21). Catalysed by catalase-peroxidase: katG (LCG91_03520).
- 4-Coumaryl alcohol <=> p-Hydroxyphenyl lignin (R04007, EC 1.11.1.21). Catalysed by catalase-peroxidase: katG.
- Coniferyl alcohol <=> Guaiacyl lignin (R02596, EC 1.11.1.21). Catalysed by catalase-peroxidase: katG.
- Sinapyl alcohol <=> Syringyl lignin (R03919, EC 1.11.1.21). Catalysed by catalase-peroxidase: katG.
- Itaconate <=> Itaconyl-CoA. ATP + Itaconate + CoA <=> ADP + Orthophosphate + Itaconyl-CoA (R02404, EC 6.2.1.5). Catalysed by succinyl-CoA synthetase alpha subunit: sucD; succinyl-CoA synthetase beta subunit: sucC.
- 2-Deoxy-5-keto-D-gluconic acid 6-phosphate <=> 2-Deoxy-5-keto-D-gluconic acid. 2-Deoxy-5-keto-D-gluconic acid + ATP <=> 2-Deoxy-5-keto-D-gluconic acid 6-phosphate + ADP (R05661, EC 2.7.1.92). Catalysed by 5-dehydro-2-deoxygluconokinase: iolC (LCG91_03935).
- GDP <=> GTP. GTP + Pyruvate <=> GDP + Phosphoenolpyruvate (R00430, EC 2.7.1.40). Catalysed by pyruvate kinase: pyk.
- Guanine <=> GMP. GMP + Diphosphate <=> Guanine + 5-Phospho-alpha-D-ribose 1-diphosphate (R01229, EC 2.4.2.8). Catalysed by hypoxanthine phosphoribosyltransferase: hpt (LCG91_00670).
- Xanthine <=> Xanthosine 5'-phosphate. Xanthosine 5'-phosphate + Diphosphate <=> Xanthine + 5-Phospho-alpha-D-ribose 1-diphosphate (R02142, EC 2.4.2.8). Catalysed by hypoxanthine phosphoribosyltransferase: hpt.
- dGTP <=> dGMP. dGTP + H2O <=> dGMP + Diphosphate (R01855, EC 3.6.1.-). Catalysed by XTP/dITP diphosphohydrolase: rdgB (LCG91_04440).
- Tetrahydrofolate <=> 10-Formyltetrahydrofolate. 10-Formyltetrahydrofolate + H2O <=> Formate + Tetrahydrofolate (R00944, EC 3.5.1.10). Catalysed by formyltetrahydrofolate deformylase: purU (LCG91_14485).
- Tetrahydrofolate <=> 5,10-Methenyltetrahydrofolate. 5'-Phosphoribosylglycinamide + 5,10-Methenyltetrahydrofolate + H2O <=> 5'-Phosphoribosyl-N-formylglycinamide + Tetrahydrofolate (R04326, EC 2.1.2.2). Catalysed by phosphoribosylglycinamide formyltransferase 1: purN.
- dATP <=> dADP. dATP + Pyruvate <=> dADP + Phosphoenolpyruvate (R01138, EC 2.7.1.40). Catalysed by pyruvate kinase: pyk.
- dADP <=> dAMP. ATP + dAMP <=> ADP + dADP (R01547, EC 2.7.4.3). Catalysed by adenylate kinase: LCG91_14990.
- Inosine <=> Hypoxanthine. Inosine + H2O <=> Hypoxanthine + D-Ribose (R01770, EC 3.2.2.2). Catalysed by inosine/uridine nucleosidase: LCG91_01535.
- IMP <=> Hypoxanthine. IMP + Diphosphate <=> Hypoxanthine + 5-Phospho-alpha-D-ribose 1-diphosphate (R01132, EC 2.4.2.8). Catalysed by hypoxanthine phosphoribosyltransferase: hpt.
- Dimethylallyl diphosphate <=> tRNA containing 6-isopentenyladenosine. Dimethylallyl diphosphate + tRNA adenine <=> Diphosphate + tRNA containing 6-isopentenyladenosine (R01122, EC 2.5.1.75). Catalysed by tRNA dimethylallyltransferase: miaA (LCG91_05450).
- 3-Methyl-2-oxobutanoic acid <=> [Dihydrolipoyllysine-residue (2-methylpropanoyl)transferase] S-(2-methylpropanoyl)dihydrolipoyllysine. 3-Methyl-2-oxobutanoic acid + Enzyme N6-(lipoyl)lysine <=> [Dihydrolipoyllysine-residue (2-methylpropanoyl)transferase] S-(2-methylpropanoyl)dihydrolipoyllysine + CO2 (R01701, EC 1.2.4.4). Catalysed by 2-oxoisovalerate dehydrogenase E1 component subunit beta: LCG91_01785.
- 2-Oxobutanoate <=> 2-(alpha-Hydroxypropyl)thiamine diphosphate. 2-Oxobutanoate + Thiamin diphosphate <=> 2-(alpha-Hydroxypropyl)thiamine diphosphate + CO2 (R10996, EC 1.2.4.4). Catalysed by 2-oxoisovalerate dehydrogenase E1 component subunit beta: LCG91_01785.
- 2-(alpha-Hydroxypropyl)thiamine diphosphate <=> Enzyme N6-(S-propyldihydrolipoyl)lysine. 2-(alpha-Hydroxypropyl)thiamine diphosphate + Enzyme N6-(lipoyl)lysine <=> Enzyme N6-(S-propyldihydrolipoyl)lysine + Thiamin diphosphate (R10997, EC 1.2.4.4). Catalysed by 2-oxoisovalerate dehydrogenase E1 component subunit beta: LCG91_01785.
- (S)-3-Methyl-2-oxopentanoic acid <=> [Dihydrolipoyllysine-residue (2-methylpropanoyl)transferase] S-(2-methylbutanoyl)dihydrolipoyllysine. (S)-3-Methyl-2-oxopentanoic acid + Enzyme N6-(lipoyl)lysine <=> [Dihydrolipoyllysine-residue (2-methylpropanoyl)transferase] S-(2-methylbutanoyl)dihydrolipoyllysine + CO2 (R04225, EC 1.2.4.4). Catalysed by 2-oxoisovalerate dehydrogenase E1 component subunit beta: LCG91_01785.
- (S)-2-Methylbutanoyl-CoA <=> [Dihydrolipoyllysine-residue (2-methylpropanoyl)transferase] S-(2-methylbutanoyl)dihydrolipoyllysine. (S)-2-Methylbutanoyl-CoA + Enzyme N6-(dihydrolipoyl)lysine <=> CoA + [Dihydrolipoyllysine-residue (2-methylpropanoyl)transferase] S-(2-methylbutanoyl)dihydrolipoyllysine (R03174, EC 2.3.1.168). Catalysed by 2-oxoisovalerate dehydrogenase E2 component (dihydrolipoyl transacylase): LCG91_01790.
- alpha-D-Glucose <=> D-Fructose (R00878, EC 5.3.1.5). Catalysed by xylose isomerase: xylA (LCG91_03565).
- D-Fructose 1-phosphate <=> Glycerone phosphate. D-Fructose 1-phosphate <=> Glycerone phosphate + D-Glyceraldehyde (R02568, EC 4.1.2.13). Catalysed by fructose-bisphosphate aldolase, class II: fbaA.
- beta-D-Glucose <=> beta-D-Glucose 6-phosphate. ATP + beta-D-Glucose <=> ADP + beta-D-Glucose 6-phosphate (R01600, EC 2.7.1.2). Catalysed by glucokinase: LCG91_01070.
- alpha-D-Glucose 6-phosphate <=> alpha-D-Glucose. Protein N(pi)-phospho-L-histidine + D-Glucose <=> Protein histidine + alpha-D-Glucose 6-phosphate (R02738, EC 2.7.1.199). Catalysed by sugar PTS system EIIA component: LCG91_01825.
- Uridine <=> Uracil. Uridine + H2O <=> Uracil + D-Ribose (R01080, EC 3.2.2.3). Catalysed by inosine/uridine nucleosidase: LCG91_01535.
- CDP <=> CMP. ATP + CMP <=> ADP + CDP (R00512, EC 2.7.4.25). Catalysed by CMP/dCMP kinase: cmk (LCG91_05535).
- dCTP <=> dUTP. dCTP + H2O <=> dUTP + Ammonia (R02325, EC 3.5.4.13). Catalysed by dCTP deaminase: dcd (LCG91_02010).
- dUDP <=> dUMP. ATP + dUMP <=> ADP + dUDP (R02098, EC 2.7.4.9). Catalysed by dTMP kinase: tmk.
- Uroporphyrinogen I <=> Coproporphyrinogen I. Uroporphyrinogen I <=> Coproporphyrinogen I + 4 CO2 (R04972, EC 4.1.1.37). Catalysed by uroporphyrinogen decarboxylase: hemE.
- Heme <=> Heme O. Heme + H2O + trans,trans-Farnesyl diphosphate <=> Heme O + Diphosphate (R07411, EC 2.5.1.141). Catalysed by heme o synthase: LCG91_08375.
- Hydroxyproline <=> L-1-Pyrroline-3-hydroxy-5-carboxylate. Hydroxyproline + NAD+ <=> L-1-Pyrroline-3-hydroxy-5-carboxylate + NADH + H+ (R03291, EC 1.5.1.2). Catalysed by pyrroline-5-carboxylate reductase: proC.
- Hydroxyproline <=> L-1-Pyrroline-3-hydroxy-5-carboxylate. Hydroxyproline + NADP+ <=> L-1-Pyrroline-3-hydroxy-5-carboxylate + NADPH + H+ (R03293, EC 1.5.1.2). Catalysed by pyrroline-5-carboxylate reductase: proC.
- alpha-D-Ribose 1-phosphate <=> D-Ribose 5-phosphate (R01057, EC 5.4.2.2). Catalysed by phosphoglucomutase: pgm.
- UMP <=> Uracil. UMP + Diphosphate <=> Uracil + 5-Phospho-alpha-D-ribose 1-diphosphate (R00966, EC 2.4.2.9). Catalysed by uracil phosphoribosyltransferase: upp (LCG91_11210); pyrimidine operon attenuation protein / uracil phosphoribosyltransferase: pyrR (LCG91_08680).
- Thiamin diphosphate <=> Thiamin monophosphate. Thiamin diphosphate + H2O <=> Thiamin monophosphate + Orthophosphate (R00615, EC 3.6.1.-). Catalysed by ribosome biogenesis GTPase / thiamine phosphate phosphatase: rsgA.
- Thiamin diphosphate <=> Thiamin triphosphate. Thiamin diphosphate + ADP <=> Thiamin triphosphate + AMP (R11319, EC 2.7.4.3). Catalysed by adenylate kinase: LCG91_14990.
- Inositol 1-phosphate <=> myo-Inositol. Inositol 1-phosphate + H2O <=> myo-Inositol + Orthophosphate (R01185, EC 3.1.3.25). Catalysed by myo-inositol-1(or 4)-monophosphatase: LCG91_04525.
- Links Ubiquinol and Ubiquinone. 2 Ubiquinol + Oxygen + 4 H+ <=> 2 Ubiquinone + 2 H2O + 4 H+ (R11325, EC 7.1.1.7). Catalysed by cytochrome bd ubiquinol oxidase subunit II: cydB (LCG91_06515).
- UDP-N-acetylmuramoyl-L-alanyl-D-glutamyl-6-carboxy-L-lysyl-D-alanyl-D-alanine <=> Undecaprenyl-diphospho-N-acetylmuramoyl-L-alanyl-D-glutamyl-meso-2,6-diaminopimeloyl-D-alanyl-D-alanine. UDP-N-acetylmuramoyl-L-alanyl-D-glutamyl-6-carboxy-L-lysyl-D-alanyl-D-alanine + di-trans,poly-cis-Undecaprenyl phosphate <=> UMP + Undecaprenyl-diphospho-N-acetylmuramoyl-L-alanyl-D-glutamyl-meso-2,6-diaminopimeloyl-D-alanyl-D-alanine (R05630, EC 2.7.8.13). Catalysed by phospho-N-acetylmuramoyl-pentapeptide-transferase: mraY (LCG91_06350).
- Sucrose <=> D-Glucose + D-Fructose. Sucrose + H2O <=> D-Fructose + D-Glucose (R00801, EC 3.2.1.20). Catalysed by alpha-glucosidase: LCG91_11865.
- alpha,alpha'-Trehalose 6-phosphate <=> alpha,alpha-Trehalose. alpha,alpha'-Trehalose 6-phosphate + H2O <=> alpha,alpha-Trehalose + Orthophosphate (R02778, EC 3.1.3.12). Catalysed by trehalose 6-phosphate phosphatase: otsB (LCG91_10020).
- Cellulose <=> Cellodextrin. Cellulose + H2O <=> Cellulose + Cellodextrin (R11307, EC 3.2.1.4). Catalysed by endoglucanase: LCG91_07900.
- Cellodextrin <=> Cellobiose (R11308, EC 3.2.1.4). Catalysed by endoglucanase: LCG91_07900.
- L-Arabinose <=> L-Ribulose (R01761, EC 5.3.1.4). Catalysed by L-arabinose isomerase: araA (LCG91_11960).
- 3-Hydroxyanthranilate <=> Cinnavalininate. 2 3-Hydroxyanthranilate + 4 Oxygen <=> Cinnavalininate + 2 Superoxide + 2 Hydrogen peroxide + 2 H+ (R02670, EC 1.11.1.21). Catalysed by catalase-peroxidase: katG.
- Nicotinate D-ribonucleotide <=> Deamino-NAD+. Deamino-NAD+ + H2O <=> AMP + Nicotinate D-ribonucleotide (R03004, EC 3.6.1.22). Catalysed by NAD+ diphosphatase: nudC (LCG91_04320).
- dGDP <=> dGTP. dGTP + Pyruvate <=> dGDP + Phosphoenolpyruvate (R01858, EC 2.7.1.40). Catalysed by pyruvate kinase: pyk.
- dGDP <=> dGMP. ATP + dGMP <=> ADP + dGDP (R02090, EC 2.7.4.8). Catalysed by guanylate kinase: gmk.
- dCDP <=> dCMP. ATP + dCMP <=> ADP + dCDP (R01665, EC 2.7.4.25). Catalysed by CMP/dCMP kinase: cmk.
- Links Enzyme N6-(lipoyl)lysine + 4-Methyl-2-oxopentanoate and [Dihydrolipoyllysine-residue (2-methylpropanoyl)transferase] S-(3-methylbutanoyl)dihydrolipoyllysine. 4-Methyl-2-oxopentanoate + Enzyme N6-(lipoyl)lysine <=> [Dihydrolipoyllysine-residue (2-methylpropanoyl)transferase] S-(3-methylbutanoyl)dihydrolipoyllysine + CO2 (R01702, EC 1.2.4.4). Catalysed by 2-oxoisovalerate dehydrogenase E1 component subunit beta: LCG91_01785.
- L-Alanine <=> Pyruvate. L-Alanine + NAD+ + H2O <=> Pyruvate + Ammonia + NADH + H+ (R00396, EC 1.4.1.1). Catalysed by alanine dehydrogenase: ald (LCG91_11735).
- L-Alanine <=> D-Alanine (R00401, EC 5.1.1.1). Catalysed by alanine racemase: alr (LCG91_14870), alr (LCG91_14875).
- 2,3-Dihydroxytoluene <=> 2-Hydroxy-6-keto-2,4-heptadienoate. 2,3-Dihydroxytoluene + Oxygen <=> 2-Hydroxy-6-keto-2,4-heptadienoate (R04089, EC 1.13.11.2). Catalysed by catechol 2,3-dioxygenase: LCG91_02835.
- Indole <=> L-Tryptophan. L-Serine + Indole <=> L-Tryptophan + H2O (R00674, EC 4.2.1.20). Catalysed by tryptophan synthase alpha chain: trpA.
- D-Glucono-1,5-lactone <=> beta-D-Glucose. beta-D-Glucose + NAD+ <=> D-Glucono-1,5-lactone + NADH + H+ (R01520, EC 1.1.1.47). Catalysed by glucose 1-dehydrogenase: LCG91_13490.
- D-Glucono-1,5-lactone <=> beta-D-Glucose. beta-D-Glucose + NADP+ <=> D-Glucono-1,5-lactone + NADPH + H+ (R01521, EC 1.1.1.47). Catalysed by glucose 1-dehydrogenase: LCG91_13490.
- O-Phospho-L-serine <=> L-Cysteine. O-Phospho-L-serine + Hydrogen sulfide <=> L-Cysteine + Orthophosphate (R07274, EC 2.5.1.47). Catalysed by cysteine synthase: cysK.
- Thymidine <=> dTMP. ATP + Thymidine <=> ADP + dTMP (R01567, EC 2.7.1.21). Catalysed by thymidine kinase: LCG91_10755.
- ADP-glucose <=> alpha-Maltose 1-phosphate. ADP-glucose + D-Glucose 1-phosphate <=> ADP + alpha-Maltose 1-phosphate (R11530, EC 2.4.1.342). Catalysed by alpha-maltose-1-phosphate synthase: glgA (LCG91_08300).
- alpha-Maltose 1-phosphate <=> Amylose. alpha-Maltose 1-phosphate + Amylose(n) <=> Orthophosphate + Amylose(n+2) (R09994, EC 2.4.99.16). Catalysed by starch synthase (maltosyl-transferring): LCG91_09540.
- Starch <=> Dextrin. Starch <=> Dextrin + Maltose (R02112, EC 3.2.1.1). Catalysed by maltose alpha-D-glucosyltransferase / alpha-amylase: treS (LCG91_08280).
- Maltodextrin <=> Maltose. Maltodextrin + H2O <=> Maltose (R11262, EC 3.2.1.1). Catalysed by maltose alpha-D-glucosyltransferase / alpha-amylase: treS.
- Maltose <=> D-Glucose. Maltose + H2O <=> 2 D-Glucose (R00028, EC 3.2.1.20). Catalysed by alpha-glucosidase: LCG91_11865.
- Maltose <=> alpha,alpha-Trehalose (R01557, EC 5.4.99.16). Catalysed by maltose alpha-D-glucosyltransferase / alpha-amylase: treS.
- Formaldehyde <=> Formate. Formaldehyde + NAD+ + H2O <=> Formate + NADH + H+ (R00604, EC 1.2.1.46). Catalysed by glutathione-independent formaldehyde dehydrogenase: fdhA (LCG91_12990).
- Propanoate <=> Propanoyl-CoA. ATP + Propanoate + CoA <=> AMP + Diphosphate + Propanoyl-CoA (R00925, EC 6.2.1.1). Catalysed by acetyl-CoA synthetase: LCG91_06875, acs.
- myo-Inositol 4-phosphate <=> myo-Inositol. myo-Inositol 4-phosphate + H2O <=> myo-Inositol + Orthophosphate (R01186, EC 3.1.3.25). Catalysed by myo-inositol-1(or 4)-monophosphatase: LCG91_04525.
- Glycerone <=> Glycerone phosphate. Phosphoenolpyruvate + Glycerone <=> Pyruvate + Glycerone phosphate (R01012, EC 2.7.1.121). Catalysed by phosphoenolpyruvate---glycerone phosphotransferase subunit DhaK: dhaK (LCG91_08050); phosphoenolpyruvate---glycerone phosphotransferase subunit DhaL: dhaL (LCG91_08055); phosphoenolpyruvate---glycerone phosphotransferase subunit DhaM: dhaM (LCG91_08060).
- D-Galactose <=> D-Tagatose (R13545, EC 5.3.1.4). Catalysed by L-arabinose isomerase: araA.
- Raffinose <=> Sucrose. Raffinose + H2O <=> D-Galactose + Sucrose (R01103, EC 3.2.1.22). Catalysed by alpha-galactosidase: melA (LCG91_01025).
- Melibiose <=> D-Glucose. Melibiose + H2O <=> D-Galactose + D-Glucose (R01101, EC 3.2.1.22). Catalysed by alpha-galactosidase: melA.
- D-Gal alpha 1->6D-Gal alpha 1->6D-Glucose <=> D-Galactose. D-Gal alpha 1->6D-Gal alpha 1->6D-Glucose + H2O <=> D-Galactose + Melibiose (R05549, EC 3.2.1.22). Catalysed by alpha-galactosidase: melA.
- Raffinose <=> Stachyose. Stachyose + H2O <=> Raffinose + D-Galactose (R03634, EC 3.2.1.22). Catalysed by alpha-galactosidase: melA.
- sn-Glycerol 3-phosphate <=> Glycerol. sn-Glycerol 3-phosphate + H2O <=> Glycerol + Orthophosphate (R00841, EC 3.1.3.21). Catalysed by glycerol-1-phosphatase: LCG91_13755.
- Lactosylceramide <=> Globotriaosylceramide. H2O + Globotriaosylceramide <=> D-Galactose + Lactosylceramide (R05961, EC 3.2.1.22). Catalysed by alpha-galactosidase: melA.
- CDP-diacylglycerol <=> Phosphatidylglycerophosphate. CDP-diacylglycerol + sn-Glycerol 3-phosphate <=> CMP + Phosphatidylglycerophosphate (R01801, EC 2.7.8.5). Catalysed by CDP-diacylglycerol---glycerol-3-phosphate 3-phosphatidyltransferase: pgsA (LCG91_05415).
- Cardiolipin <=> Phosphatidylglycerol. 2 Phosphatidylglycerol <=> Cardiolipin + Glycerol (R07390, EC 2.7.8.-). Catalysed by cardiolipin synthase A/B: cls (LCG91_11040).
- D-Glucose 6-phosphate <=> D-Glucose. ATP + D-Glucose <=> ADP + D-Glucose 6-phosphate (R00299, EC 2.7.1.2). Catalysed by glucokinase: LCG91_01070.
- D-Glucose 6-phosphate <=> D-Fructose 6-phosphate (R00771, EC 5.3.1.9). Catalysed by glucose-6-phosphate isomerase: pgi.
- Cys-Gly <=> Glycine + L-Cysteine. Cys-Gly + H2O <=> L-Cysteine + Glycine (R00899, EC 3.4.11.2). Catalysed by aminopeptidase N: pepN (LCG91_04805).
- R-S-Cysteinylglycine <=> S-Substituted L-cysteine. R-S-Cysteinylglycine + H2O <=> S-Substituted L-cysteine + Glycine (R04951, EC 3.4.11.2). Catalysed by aminopeptidase N: pepN.
- ITP <=> IMP. ITP + H2O <=> IMP + Diphosphate (R00720, EC 3.6.1.66). Catalysed by XTP/dITP diphosphohydrolase: rdgB.
- ITP <=> IDP. ATP + IDP <=> ADP + ITP (R00722, EC 2.7.4.6). Catalysed by nucleoside-diphosphate kinase: ndk.
- Ethanol <=> Acetaldehyde. Ethanol + NADP+ <=> Acetaldehyde + NADPH + H+ (R00746, EC 1.1.1.2). Catalysed by alcohol dehydrogenase (NADP+): LCG91_01935.
- D-Xylose <=> D-Xylulose (R01432, EC 5.3.1.5). Catalysed by xylose isomerase: xylA.
- D-Xylose <=> Xylitol. Xylitol + Oxygen <=> D-Xylose + Hydrogen peroxide (R07152, EC 1.1.3.41). Catalysed by alditol oxidase: LCG91_11955.
- O-Acetyl-L-homoserine <=> L-Homoserine. Acetyl-CoA + L-Homoserine <=> CoA + O-Acetyl-L-homoserine (R01776, EC 2.3.1.31). Catalysed by homoserine O-acetyltransferase/O-succinyltransferase: LCG91_09350.
- Nicotinamide D-ribonucleotide <=> NAD+. NAD+ + H2O <=> AMP + Nicotinamide D-ribonucleotide (R00103, EC 3.6.1.22). Catalysed by NAD+ diphosphatase: nudC.
- Nicotinamide D-ribonucleotide <=> NAD+. ATP + Nicotinamide D-ribonucleotide <=> Diphosphate + NAD+ (R00137, EC 2.7.7.18). Catalysed by nicotinate-nucleotide adenylyltransferase: nadD.
- Deoxyuridine <=> dUMP. ATP + Deoxyuridine <=> ADP + dUMP (R02099, EC 2.7.1.21). Catalysed by thymidine kinase: LCG91_10755.
- beta-D-Fructose 6-phosphate <=> alpha-D-Glucose 6-phosphate. alpha-D-Glucose 6-phosphate <=> beta-D-Fructose 6-phosphate (R02740, EC 5.3.1.9). Catalysed by glucose-6-phosphate isomerase: pgi.
- 2-Deoxy-D-ribose 5-phosphate <=> D-Glyceraldehyde 3-phosphate. 2-Deoxy-D-ribose 5-phosphate <=> D-Glyceraldehyde 3-phosphate + Acetaldehyde (R01066, EC 4.1.2.4). Catalysed by deoxyribose-phosphate aldolase: deoC (LCG91_07985).
- UDP-N-acetylmuramoyl-L-alanine <=> UDP-N-acetylmuramoyl-L-alanyl-D-glutamate. ATP + UDP-N-acetylmuramoyl-L-alanine + D-Glutamate <=> ADP + Orthophosphate + UDP-N-acetylmuramoyl-L-alanyl-D-glutamate (R02783, EC 6.3.2.9). Catalysed by UDP-N-acetylmuramoylalanine--D-glutamate ligase: murD (LCG91_06355).
- UDPMurNAc(oyl-L-Ala-D-gamma-Glu-L-Lys-D-Ala-D-Ala) <=> MurAc(oyl-L-Ala-D-gamma-Glu-L-Lys-D-Ala-D-Ala)-diphospho-undecaprenol. UDPMurNAc(oyl-L-Ala-D-gamma-Glu-L-Lys-D-Ala-D-Ala) + di-trans,poly-cis-Undecaprenyl phosphate <=> UMP + MurAc(oyl-L-Ala-D-gamma-Glu-L-Lys-D-Ala-D-Ala)-diphospho-undecaprenol (R05629, EC 2.7.8.13). Catalysed by phospho-N-acetylmuramoyl-pentapeptide-transferase: mraY.
- XTP <=> Xanthosine 5'-phosphate. XTP + H2O <=> Xanthosine 5'-phosphate + Diphosphate (R02720, EC 3.6.1.66). Catalysed by XTP/dITP diphosphohydrolase: rdgB.
- Pantetheine <=> Pantetheine 4'-phosphate. ATP + Pantetheine <=> ADP + Pantetheine 4'-phosphate (R02971, EC 2.7.1.33). Catalysed by type I pantothenate kinase: coaA.
- UDP-N-acetylmuramoyl-L-alanine <=> UDP-N-acetylmuramate. ATP + UDP-N-acetylmuramate + L-Alanine <=> ADP + Orthophosphate + UDP-N-acetylmuramoyl-L-alanine (R03193, EC 6.3.2.8). Catalysed by UDP-N-acetylmuramate--alanine ligase: murC (LCG91_06370).
- Carbamate <=> Carbamoyl phosphate. ATP + Carbamate <=> ADP + Carbamoyl phosphate (R01395, EC 6.3.5.5). Catalysed by carbamoyl-phosphate synthase large subunit: carB; carbamoyl-phosphate synthase small subunit: carA.
- Glutaminyl-tRNA <=> L-Glutamyl-tRNA(Gln). Glutaminyl-tRNA + L-Glutamate + Orthophosphate + ADP <=> L-Glutamyl-tRNA(Gln) + L-Glutamine + ATP + H2O (R03905, EC 6.3.5.7). Catalysed by aspartyl-tRNA(Asn)/glutamyl-tRNA(Gln) amidotransferase subunit A: gatA (LCG91_04485); aspartyl-tRNA(Asn)/glutamyl-tRNA(Gln) amidotransferase subunit B: gatB (LCG91_04490); aspartyl-tRNA(Asn)/glutamyl-tRNA(Gln) amidotransferase subunit C: gatC (LCG91_04480).
- alpha-D-Galactosyl-(1->4)-beta-D-galactosyl-(1->4)-beta-D-glucosyl-(1<->1)-ceramide <=> Lactosylceramide. alpha-D-Galactosyl-(1->4)-beta-D-galactosyl-(1->4)-beta-D-glucosyl-(1<->1)-ceramide + H2O <=> D-Galactose + Lactosylceramide (R03618, EC 3.2.1.22). Catalysed by alpha-galactosidase: melA.
- L-Selenocystathionine <=> Selenohomocysteine. L-Selenocystathionine + H2O <=> Selenohomocysteine + Ammonia + Pyruvate (R04941, EC 4.4.1.13). Catalysed by cysteine-S-conjugate beta-lyase: LCG91_14525.
- L-Selenomethionine <=> Selenomethionyl-tRNA(Met). ATP + L-Selenomethionine + tRNA(Met) <=> AMP + Diphosphate + Selenomethionyl-tRNA(Met) (R04773, EC 6.1.1.10). Catalysed by methionyl-tRNA synthetase: metG (LCG91_12830).
- Chloroacetic acid <=> Glycolate. Chloroacetic acid + H2O <=> Glycolate + Hydrochloric acid (R05287, EC 3.8.1.2). Catalysed by 2-haloacid dehalogenase: LCG91_03525.
- 4-Chlorocatechol <=> 5-Chloro-2-hydroxymuconic semialdehyde. 4-Chlorocatechol + Oxygen <=> 5-Chloro-2-hydroxymuconic semialdehyde (R05406, EC 1.13.11.2). Catalysed by catechol 2,3-dioxygenase: LCG91_02835.
- (S)-2-Aminobutanoate <=> 2-Oxobutanoate. (S)-2-Aminobutanoate + 2-Oxoglutarate <=> 2-Oxobutanoate + L-Glutamate (R10991, EC 2.6.1.42). Catalysed by branched-chain amino acid aminotransferase: LCG91_09970.

[Other genes on the map]
- atpB (LCG91_08945): F-type H+-transporting ATPase subunit a [K02108]
- atpE (LCG91_08940): F-type H+-transporting ATPase subunit c [K02110]
- atpA (LCG91_08925): F-type H+/Na+-transporting ATPase subunit alpha [K02111; EC 7.1.2.2, 7.2.2.1]
- atpD (LCG91_08915): F-type H+/Na+-transporting ATPase subunit beta [K02112; EC 7.1.2.2, 7.2.2.1]
- LCG91_08910: F0F1 ATP synthase subunit epsilon [K02114]
- LCG91_08920: F0F1 ATP synthase subunit gamma [K02115]
- ctaD (LCG91_06460): cytochrome c oxidase subunit I [K02274; EC 7.1.1.9]
- coxB (LCG91_06455): cytochrome c oxidase subunit II [K02275; EC 7.1.1.9]
- LCG91_12770: glycosyltransferase family 39 protein [K14340; EC 2.4.1.-]

[Modules complete in this genome]
- Valine/isoleucine biosynthesis, pyruvate => valine / 2-oxobutanoate => isoleucine (M00019)
- Serine biosynthesis, glycerate-3P => serine (M00020)
- Cysteine biosynthesis, serine => cysteine (M00021)
- Shikimate pathway, phosphoenolpyruvate + erythrose-4P => chorismate (M00022)
- Histidine biosynthesis, PRPP => histidine (M00026)
- Ornithine biosynthesis, glutamate => ornithine (M00028)
- De novo purine biosynthesis, PRPP + glutamine => IMP (M00048)
- Adenine ribonucleotide biosynthesis, IMP => ADP,ATP (M00049)
- Deoxyribonucleotide biosynthesis, ADP/GDP/CDP/UDP => dATP/dGTP/dCTP/dUTP (M00053)
- beta-Oxidation, acyl-CoA synthesis (M00086)
- Formaldehyde assimilation, ribulose monophosphate pathway (M00345)
- Succinate dehydrogenase, prokaryotes (M00149)
- Citrate cycle, second carbon oxidation, 2-oxoglutarate => oxaloacetate (M00011)
- Glycolysis, core module involving three-carbon compounds (M00002)
- Gluconeogenesis, oxaloacetate => fructose-6P (M00003)
- Glycolysis (Embden-Meyerhof pathway), glucose => pyruvate (M00001)
- Pentose phosphate pathway, non-oxidative phase, fructose-6P => ribose-5P (M00007)
- Proline biosynthesis, glutamate => proline (M00015)
- Lysine biosynthesis, succinyl-DAP pathway, aspartate => lysine (M00016)
- Coenzyme A biosynthesis, pantothenate => CoA (M00120)
- C5 isoprenoid biosynthesis, non-mevalonate pathway (M00096)
- Cytochrome c oxidase, prokaryotes (M00155)
- UDP-Glc biosynthesis, Glc => UDP-Glc (M00549)
- Glycine cleavage system (M00621)
- Galactose degradation, Leloir pathway, galactose => alpha-D-glucose-1P (M00632)
- UDP-Gal biosynthesis, Gal => UDP-Gal (M00554)
- F-type ATPase, prokaryotes and chloroplasts (M00157)
- Phosphate acetyltransferase-acetate kinase pathway, acetyl-CoA => acetate (M00579)
- Leucine biosynthesis, 2-oxoisovalerate => 2-oxoisocaproate (M00432)
- dTDP-L-Rha biosynthesis, Glc-1P => dTDP-L-Rha (M00793)
- Lipoic acid biosynthesis, plants and bacteria, octanoyl-ACP => dihydrolipoyl-E2/H (M00881)
- Pyrimidine deoxyribonucleotide biosynthesis, UDP => dTTP (M00938)
- UDP-GlcNAc biosynthesis, prokaryotes, Fru-6P => UDP-GlcNAc (M00909)
- Thiamine salvage pathway, HMP/HET => TMP (M00899)
- UDP-MurNAc biosynthesis, Fru-6P => UDP-MurNAc (M00995)
- Ornithine-ammonia cycle (M00978)
- GDP-Man biosynthesis, Fru-6P => GDP-Man (M01000)
